Glycerophospholipid metabolism in an organism or community that the file does not name
Subsystem of allOutput (diCenzo-GC/S_meliloti_pSymA_swapping), a genome-scale metabolic model of an organism or community that the file does not name. It holds 6 reactions and 7 genes.
The model file names no subsystems; reactions are grouped by the subsystem or pathway that their identifiers have in BiGG, VMH, KEGG or MetaCyc, so a group may be only a fragment of its pathway.

- H2O + Glycerophosphocholine -> Choline + Glycerol-3-phosphate in the cytosol. sn-Glycero-3-phosphocholine glycerophosphohydrolase (EC 3.1.4.2, 3.1.4.46), encoded by Annotated_BL225C.CDS.7954 or Annotated_BL225C.CDS.8264 or Annotated_BL225C.CDS.9926 or Annotated_BL225C.CDS.7843.
- NAD + Glycerol-3-phosphate <-> NADH + H+ + Glycerone-phosphate in the cytosol. sn-Glycerol-3-phosphate:NAD+ 2-oxidoreductase (EC 1.1.1.8, 1.1.1.94), encoded by Annotated_BL225C.CDS.10038.
- NADP + Glycerol-3-phosphate <-> NADPH + H+ + Glycerone-phosphate in the cytosol. sn-Glycerol-3-phosphate:NADP+ 2-oxidoreductase (EC 1.1.1.94), encoded by Annotated_BL225C.CDS.10038.
- FAD + Glycerol-3-phosphate <-> FADH2 + Glycerone-phosphate in the cytosol. sn-Glycerol-3-phosphate:(acceptor) 2-oxidoreductase (EC 1.1.5.3, 1.1.99.5), encoded by Annotated_BL225C.CDS.9976.
- Choline + CDP-1,2-dioctadec-11-enoylglycerol <-> Lecithin + CMP in the cytosol. CDP-diacylglycerol:choline O-phosphatidyltransferase (EC 2.7.8.24), encoded by Annotated_BL225C.CDS.8558.
- H2O + Glycerophosphoethanolamine -> Aminoethanol + Glycerol-3-phosphate in the cytosol. sn-Glycero-3-phosphoethanolamine glycerophosphohydrolase (EC 3.1.4.2, 3.1.4.46), encoded by Annotated_BL225C.CDS.7954 or Annotated_BL225C.CDS.8264 or Annotated_BL225C.CDS.9926 or Annotated_BL225C.CDS.7843.

Genes: Annotated_BL225C.CDS.8558, Annotated_BL225C.CDS.10038, Annotated_BL225C.CDS.9976, Annotated_BL225C.CDS.7954, Annotated_BL225C.CDS.8264, Annotated_BL225C.CDS.9926, Annotated_BL225C.CDS.7843